Path2Models BMID000000142313: Methane metabolism
Organism: Mycoplasma genitalium M2321
12 reactions and 12 genes.
The model assigns no subsystems; reactions are grouped by the KEGG pathway of their KEGG reaction, so a group may be only a fragment of its pathway. Arrows are two-way because the pipeline did not curate directions.

- D-fructofuranose 1,6-bisphosphate(4-) <-> D-glyceraldehyde 3-phosphate + glycerone phosphate in the intracellular. D-fructose-1,6-bisphosphate D-glyceraldehyde-3-phosphate-lyase (glycerone-phosphate-forming) (EC 4.1.2.13), encoded by CM9_00105.
- 3-phospho-D-glycerate <-> 2-phospho-D-glycerate in the intracellular. 2-Phospho-D-glycerate 2,3-phosphomutase (EC 5.4.2.1, 5.4.2.4), encoded by CM9_02545.
- H2O + phosphoenolpyruvate <-> 2-phospho-D-glycerate in the intracellular. 2-phospho-D-glycerate hydro-lyase (phosphoenolpyruvate-forming) (EC 4.2.1.11), encoded by CM9_02440.
- H(+) + D-fructofuranose 1,6-bisphosphate(4-) + ADP <-> ATP + beta-D-fructofuranose 6-phosphate(2-) in the intracellular. ATP:D-fructose-6-phosphate 1-phosphotransferase (EC 2.7.1.11), encoded by CM9_01265.
- H2O + D-fructofuranose 1,6-bisphosphate(4-) <-> beta-D-fructofuranose 6-phosphate(2-) + phosphate in the intracellular. D-Fructose-1,6-bisphosphate 1-phosphohydrolase (EC 3.1.3.11), encoded by CM9_01265.
- CoA + acetyl phosphate(2-) <-> acetyl-CoA(4-) + phosphate in the intracellular. acetyl-CoA:phosphate acetyltransferase (EC 2.3.1.8), encoded by CM9_01790.
- H(+) + CO(2) + reduced ferredoxin + acetyl-CoA(4-) <-> CoA + oxidized ferredoxin + pyruvate in the intracellular. pyruvate:ferredoxin 2-oxidoreductase (CoA-acetylating) (EC 1.2.7.-, 1.2.7.1), encoded by CM9_01615 or CM9_01620 or CM9_01625 or CM9_01630.
- H2O + pyruvate + ATP <-> 2 H(+) + AMP + phosphoenolpyruvate + phosphate in the intracellular. ATP:pyruvate,water phosphotransferase (EC 2.7.9.2), encoded by CM9_01270.
- acetyl phosphate(2-) + ADP <-> acetate + ATP in the intracellular. ATP:acetate phosphotransferase (EC 2.7.2.1, 2.7.2.15), encoded by CM9_02135.
- (6R)-5,10-methylenetetrahydrofolate + H2O + glycine <-> L-serine + (6S)-5,6,7,8-tetrahydrofolate in the intracellular. 5,10-Methylenetetrahydrofolate:glycine hydroxymethyltransferase (EC 2.1.2.1), encoded by CM9_02365.
- H2O + glycine + 5,10-methylenetetrahydromethanopterin(3-) <-> L-serine + 5,6,7,8-tetrahydromethanopterin(3-) in the intracellular. 5,10-methylenetetrahydromethanopterin:glycine hydroxymethyltransferase (EC 2.1.2.-, 2.1.2.1), encoded by CM9_02365.
- L-serine + glyoxylate <-> glycine + 3-hydroxypyruvate in the intracellular. L-Serine:glyoxylate aminotransferase (EC 2.6.1.45), encoded by CM9_02365.